Propanoate metabolism in Enterococcus faecalis B2557
Subsystem of AGORA2 Enterococcus faecalis B2557, a genome-scale metabolic model of Enterococcus faecalis B2557, version 2.01. It holds 4 reactions and 4 genes.

1. Acetoacetyl Coenzyme A:Acetate Coa-Transferase (AACOAT), EC 6.2.1.16
   Acetoacetate + ATP + CoA → Acetoacetyl-CoA + AMP + Diphosphate  (cytosol)
   Genes: SA3_RS06475 and unknown gene

2. 2-Oxobutanoate formate lyase (OBTFL), EC 2.3.1.54
   2-Oxobutanoate + CoA → Formate + Propanoyl-CoA  (cytosol)
   Genes: SA3_RS12085

3. Phosphate acetyltransferase (PTA2), EC 2.3.1.8
   phosphate + Propanoyl-CoA → CoA + Propanoyl phosphate  (cytosol)
   Genes: SA3_RS08805

4. Propionate kinase (PPAKr), EC 2.7.2.1
   ADP + Propanoyl phosphate ⇌ ATP + Propionate  (cytosol)
   Genes: SA3_RS13815

Genes: SA3_RS06475, SA3_RS12085, SA3_RS13815, SA3_RS08805